Pentose phosphate pathway in Escherichia coli (genome 562.33466)
Subsystem of BiGGr 562_33466, a genome-scale metabolic model of Escherichia coli (genome 562.33466). It holds 12 reactions and 13 genes.
The model file names no subsystems; reactions are grouped by the subsystem or pathway that their identifiers have in BiGG, VMH, KEGG or MetaCyc, so a group may be only a fragment of its pathway.

1. glucose 6-phosphate dehydrogenase (G6PDH2r), EC 1.1.1.363, 1.1.1.49
   D-glucopyranose 6-phosphate(2-) + NADP(3-) ⇌ 6-O-phosphonato-D-glucono-1,5-lactone(2-) + hydron + NADPH(4-)  (cytosol)
   Genes: DIPFPMMO_04473

2. 6-phosphogluconolactonase (PGL), EC 3.1.1.31
   6-O-phosphonato-D-glucono-1,5-lactone(2-) + H2O → 6-phosphonatooxy-D-gluconate + hydron  (cytosol)
   Genes: DIPFPMMO_03385

3. 6-phosphogluconate dehydratase (EDD), EC 4.2.1.12
   6-phosphonatooxy-D-gluconate → 2-dehydro-3-deoxy-6-phosphonato-D-gluconate(3-) + H2O  (cytosol)
   Genes: DIPFPMMO_04472

4. 2-dehydro-3-deoxy-phosphogluconate aldolase (EDA), EC 4.1.2.14, 4.1.2.55
   2-dehydro-3-deoxy-6-phosphonato-D-gluconate(3-) → glyceraldehyde 3-phosphate(2-) + pyruvate  (cytosol)
   Genes: DIPFPMMO_04471

5. transaldolase (TALA), EC 2.2.1.2
   glyceraldehyde 3-phosphate(2-) + sedoheptulose 7-phosphate(2-) ⇌ D-erythrose 4-phosphate(2-) + beta-D-fructofuranose 6-phosphate(2-)  (cytosol)
   Genes: DIPFPMMO_02585 or DIPFPMMO_00540

6. Sedoheptulose 1,7-bisphosphate D-glyceraldehyde-3-phosphate-lyase (FBA3), EC 4.1.2, 4.1.2.13
   sedoheptulose 1,7-bisphosphate(4-) ⇌ glycerone phosphate(2-) + D-erythrose 4-phosphate(2-)  (cytosol)
   Genes: DIPFPMMO_01031

7. transketolase (TKT2), EC 2.2.1.1
   D-erythrose 4-phosphate(2-) + D-xylulose 5-phosphate(2-) ⇌ beta-D-fructofuranose 6-phosphate(2-) + glyceraldehyde 3-phosphate(2-)  (cytosol)
   Genes: DIPFPMMO_01045 or DIPFPMMO_00542

8. transketolase (TKT1), EC 2.2.1.1
   D-ribofuranose 5-phosphate(2-) + D-xylulose 5-phosphate(2-) ⇌ glyceraldehyde 3-phosphate(2-) + sedoheptulose 7-phosphate(2-)  (cytosol)
   Genes: DIPFPMMO_01045 or DIPFPMMO_00542

9. phosphofructokinase (s7p) (PFK_3), EC 2.7.1, 2.7.1.11
   ATP(4-) + sedoheptulose 7-phosphate(2-) → ADP(3-) + hydron + sedoheptulose 1,7-bisphosphate(4-)  (cytosol)
   Genes: DIPFPMMO_02073

10. phosphogluconate dehydrogenase (GND), EC 1.1.1.351, 1.1.1.44
   6-phosphonatooxy-D-gluconate + NADP(3-) → CO2 + NADPH(4-) + D-ribulose 5-phosphate(2-)  (cytosol)
   Genes: DIPFPMMO_00091

11. ribulose 5-phosphate 3-epimerase (RPE), EC 5.1.3.1
   D-ribulose 5-phosphate(2-) ⇌ D-xylulose 5-phosphate(2-)  (cytosol)
   Genes: DIPFPMMO_01491

12. ribose-5-phosphate isomerase (RPI), EC 5.3.1.6
   D-ribofuranose 5-phosphate(2-) ⇌ D-ribulose 5-phosphate(2-)  (cytosol)
   Genes: DIPFPMMO_01021

Genes: DIPFPMMO_02073, DIPFPMMO_04471, DIPFPMMO_03385, DIPFPMMO_01491, DIPFPMMO_02585, DIPFPMMO_00540, DIPFPMMO_01045, DIPFPMMO_00542, DIPFPMMO_04472, DIPFPMMO_00091, DIPFPMMO_04473, DIPFPMMO_01031, DIPFPMMO_01021